AGORA2 Escherichia coli KTE128: Urea cycle
Organism: Escherichia coli KTE128
9 reactions and 17 genes.

- Acetyl-CoA + L-glutamate -> N-acetyl-L-glutamate(2-) + Coenzyme A + proton in the cytosol. N-acetylglutamate synthase (EC 2.3.1.1), encoded by 1169383.3.3032_1.peg.
- N(2)-acetyl-L-ornithine + Water <-> Acetate + Ornithine in the cytosol. Acetylornithine deacetylase, reversible (EC 3.5.1.14, 3.5.1.16), encoded by 1169383.3.1556_14.peg or 1169383.3.1948_10.peg or 1169383.3.2868_14.peg or 1169383.3.3607_8.peg.
- L-arginine + Glycine <-> guanidinoacetic acid + Ornithine in the cytosol. Glycine Amidinotransferase, Cytosolic (EC 2.1.4.1), encoded by WIQ_RS23365 or WIQ_RS02980 or WIQ_RS10760 or WIQ_RS18795.
- Carbamoyl phosphate + Ornithine <-> L-citrulline + proton + hydrogenphosphate in the cytosol. ornithine carbamoyltransferase (EC 2.1.3.3), encoded by 1169383.3.4607_21.peg.
- proton + Ornithine -> Carbon dioxide + Putrescine in the cytosol. Ornithine Decarboxylase (EC 4.1.1.17), encoded by (WIQ_RS08220 or WP_000839789.1) or (WP_001120720.1 or WIQ_RS08955).
- S-Adenosylmethioninamine + Putrescine -> 5-Methylthioadenosine + proton + Spermidine in the cytosol. Spermidine Synthase (EC 2.5.1.16), encoded by WIQ_RS22780.
- 2-acetamido-5-oxopentanoate + Nicotinamide adenine dinucleotide phosphate + hydrogenphosphate <-> N-acetyl-L-gamma-glutamyl phosphate(3-) + proton + Nicotinamide adenine dinucleotide phosphate - reduced in the cytosol. N-acetyl-g-glutamyl-phosphate reductase (EC 1.2.1.38), encoded by 1169383.3.4314_5.peg.
- L-Glutamate 5-semialdehyde -> 1-Pyrroline-5-carboxylate + Water + proton in the cytosol. L-Glutamate 5-Semialdehyde Dehydratase (Spontaneous), no gene assigned.
- L-glutamine + Pyruvate -> 2-oxoglutaramate + L-alanine in the cytosol. L-Glutamine:Pyruvate Aminotransferase (EC 2.6.1.15), encoded by WP_000069243.1.

Genes: 1169383.3.3032_1.peg, 1169383.3.1556_14.peg, 1169383.3.1948_10.peg, 1169383.3.2868_14.peg, 1169383.3.3607_8.peg, 1169383.3.4314_5.peg, WIQ_RS23365, WIQ_RS02980, WIQ_RS10760, WIQ_RS18795, 1169383.3.4607_21.peg, WIQ_RS08220, WP_000839789.1, WP_001120720.1, WIQ_RS08955, WIQ_RS22780, WP_000069243.1